KBase model GCF_000019345.1: genome-scale metabolic model of Ureaplasma parvum serovar 3 str. ATCC 27815

The model has 628 reactions, 630 metabolites and 190 genes. Metabolites by compartment: cytosol 586, extracellular space 44.
The model file names no subsystems; reactions are grouped by the subsystem or pathway that their identifiers have in BiGG, VMH, KEGG or MetaCyc, so a group may be only a fragment of its pathway.

Subsystems (reactions, genes):
- Reactions with no subsystem: 160, 112
- Exchange and demand reactions: 45, 0
- Glycerophospholipid metabolism: 33, 6
- Transport: 32, 9
- Purine metabolism: 29, 15
- Pyrimidine metabolism: 29, 15
- Porphyrin and chlorophyll metabolism: 17, 1
- Lipopolysaccharide biosynthesis: 16, 0
- Ubiquinone and other terpenoid-quinone biosynthesis: 13, 0
- Pantothenate and CoA biosynthesis: 12, 0
- Terpenoid backbone biosynthesis: 10, 1
- Lipopolysaccharide Biosynthesis / Recycling: 10, 0
- Riboflavin metabolism: 9, 1
- Nicotinate and nicotinamide metabolism: 8, 5
- Glycolysis / Gluconeogenesis: 7, 6
- Arginine and proline metabolism: 7, 0
- Glyoxylate and dicarboxylate metabolism: 7, 1
- Valine, leucine and isoleucine degradation: 7, 0
- Cysteine and methionine metabolism: 6, 3
- Glycine, serine and threonine metabolism: 6, 0
- Inorganic Ion Transport and Metabolism: 5, 3
- Alanine, aspartate and glutamate metabolism: 5, 1
- One carbon pool by folate: 5, 3
- Pentose phosphate pathway: 5, 5
- Lysine biosynthesis: 5, 0
- D-Arginine and D-ornithine metabolism: 5, 0
- Transport, Inner Membrane: 4, 3
- Propanoate metabolism: 4, 2
- Fatty acid biosynthesis: 4, 0
- Pyruvate metabolism: 4, 0
- Streptomycin biosynthesis: 4, 0
- Histidine metabolism: 4, 0
- Ascorbate and aldarate metabolism: 4, 0
- Folate biosynthesis: 4, 0
- Cofactor and Prosthetic Group Biosynthesis: 4, 0
- Thiamine metabolism: 4, 0
- Valine, leucine and isoleucine biosynthesis: 4, 0
- Phenylalanine, tyrosine and tryptophan biosynthesis: 4, 0
- Nitrogen metabolism: 4, 0
- Tryptophan metabolism: 3, 0
- Peptidoglycan biosynthesis: 3, 0
- D-Glutamine and D-glutamate metabolism: 3, 0
- Fatty Acid Degradation: 3, 0
- Amino sugar and nucleotide sugar metabolism: 3, 0
- Methane metabolism: 2, 2
- Taurine and hypotaurine metabolism: 2, 2
- Carbon fixation in photosynthetic organisms: 2, 2
- Glutathione metabolism: 2, 3
- Aminobenzoate degradation: 2, 0
- Synthesis and degradation of ketone bodies: 2, 0
- Benzoate degradation: 2, 0
- superpathway of chorismate metabolism: 2, 0
- Alternate Carbon Metabolism: 2, 0
- Phenylalanine metabolism: 2, 0
- Valine, leucine, and isoleucine metabolism: 2, 0
- Lipid A-core biosynthesis (E. coli K-12): 2, 0
- Citrate cycle (TCA cycle): 2, 0
- Caffeine metabolism: 2, 0
- Sulfur metabolism: 2, 0
- (aminomethyl)phosphonate degradation: 1, 1
- Transport, Vacuolar: 1, 0
- superpathway of phospholipid biosynthesis I (bacteria): 1, 2
- Galactose metabolism: 1, 1
- Lysine degradation: 1, 0
- Fructose and mannose metabolism: 1, 1
- ATP biosynthesis: 1, 6
- Nucleotide Metabolism: 1, 1
- sedoheptulose bisphosphate bypass: 1, 1
- Starch and sucrose metabolism: 1, 0
- superpathway of purines degradation in plants: 1, 0
- Alanine and Aspartate Metabolism: 1, 0
- Channel-type facilitator: 1, 0
- UTP and CTP dephosphorylation II: 1, 0
- Nucleotides and nucleic acids: 1, 0
- 1,2-propanediol biosynthesis from lactate (engineered): 1, 0
- Fatty Acid Metabolism: 1, 0
- Citric Acid Cycle: 1, 0
- Transport, extracellular: 1, 0
- Pentose and glucuronate interconversions: 1, 0
- Chloroalkane and chloroalkene degradation: 1, 0
- trehalose biosynthesis I: 1, 0
- L-lysine biosynthesis I: 1, 0
- D-Alanine metabolism: 1, 0
- Xylene degradation: 1, 0
- hydrogen oxidation III (anaerobic, NADP): 1, 0
- Threonine and Lysine Metabolism: 1, 0
- superpathway of branched chain amino acid biosynthesis: 1, 0
- Teichoic acid biosynthesis: 1, 0
- Tyrosine metabolism: 1, 0
- Central Metabolism: 1, 0
- Fatty acid synthesis: 1, 0
- superpathway of (Kdo)2-lipid A biosynthesis: 1, 0
- 1,3-propanediol biosynthesis (engineered): 1, 0
- beta-Alanine metabolism: 1, 0
- L-malate degradation I: 1, 0
- Vitamin B6 metabolism: 1, 0
- Cell Envelope Biosynthesis: 1, 0

Biomass reaction GramNegativeBiomass auto biomass: 35.5403 H2O + 40.1102 ATP + 0.00309647 NAD + 0.00309647 NADP + 0.00309647 CoA + 0.00309647 FAD + 0.00309647 Pyridoxal phosphate + 0.00309647 S-Adenosyl-L-methionine + 0.219088 L-Glutamate + 0.00309647 Heme + 0.00309647 Mn2+ + 0.50987 Glycine + 0.00309647 Zn2+ + 0.427934 L-Alanine + 0.135407 GTP + 0.285438 L-Lysine + 0.200831 L-Aspartate + 0.00309647 GSH + 0.00309647 Sulfate + 0.246697 L-Arginine + 0.0841036 CTP + 0.219088 L-Glutamine + 0.179456 L-Serine + 0.00309647 TPP + 0.00309647 Cu2+ + 0.127801 L-Methionine + 0.0908319 UTP + 0.00309647 Ca2+ + 0.0472019 L-Tryptophan + 0.154519 L-Phenylalanine + 0.120677 L-Tyrosine + 0.0761465 L-Cysteine + 0.00309647 Tetrahydrofolate + 0.00309647 Cl- + 0.375389 L-Leucine + 0.0238768 dATP + 0.00309647 Putrescine + 0.0792636 L-Histidine + 0.184355 L-Proline + 0.200831 L-Asparagine + 0.00309647 Co2+ + 0.352233 L-Valine + 0.211073 L-Threonine + 0.00309647 Calomide + 0.00309647 10-Formyltetrahydrofolate + 0.00309647 K+ + 0.00309647 Riboflavin + 0.00817261 dGTP + 0.00309647 Mg + 0.00309647 Spermidine + 0.241799 L-Isoleucine + 0.00309647 5-Methyltetrahydrofolate + 0.00817261 dCTP + 0.0238768 TTP + 0.00309647 Siroheme + 0.0250106 Bactoprenyl diphosphate + 0.00309647 Fe2+ + 0.00309647 fe3 + 0.00309647 ACP + 0.00309647 2-Demethylmenaquinone 8 + 0.0250106 core oligosaccharide lipid A + 0.00309647 Menaquinone 8 + 0.010648 phosphatidylethanolamine dioctadecanoyl + 0.010648 Phosphatidylglycerol dioctadecanoyl + 0.00309647 Ubiquinone-8 + 0.0250106 Peptidoglycan polymer (n subunits) + 0.010648 Diisoheptadecanoylphosphatidylethanolamine + 0.010648 Dianteisoheptadecanoylphosphatidylethanolamine + 0.010648 Diisoheptadecanoylphosphatidylglycerol + 0.010648 Dianteisoheptadecanoylphosphatidylglycerol + 0.010648 Stearoylcardiolipin (B. subtilis) + 0.010648 Isoheptadecanoylcardiolipin (B. subtilis) + 0.010648 Anteisoheptadecanoylcardiolipin (B. subtilis) + Protein biosynthesis + DNA replication + RNA transcription => 40 ADP + 39.9969 Phosphate + 0.484617 PPi + 40 H+ + 0.00309647 Dimethylbenzimidazole + 0.00309647 Cobinamide + Biomass + 0.00309647 apo-ACP + 0.0250106 Peptidoglycan polymer (n-1 subunits)